A KEGG organism pathway
Organism: Paracoccus kondratievae (Prokaryotes > Bacteria > Alphaproteobacteria > Paracoccus) (part 3 of 3)
The steps and any description are KEGG's general ones. This genome's genes are matched to them by orthology.

[Further reactions]
sn-Glycerol 3-phosphate <=> Glycerone phosphate. sn-Glycerol 3-phosphate + NAD+ <=> Glycerone phosphate + NADH + H+ (R00842, EC 1.1.1.94). Catalysed by glycerol-3-phosphate dehydrogenase (NAD(P)+): F8A10_03420.
sn-Glycerol 3-phosphate <=> Glycerone phosphate. sn-Glycerol 3-phosphate + NADP+ <=> Glycerone phosphate + NADPH + H+ (R00844, EC 1.1.1.94). Catalysed by glycerol-3-phosphate dehydrogenase (NAD(P)+): F8A10_03420.
sn-Glycerol 3-phosphate <=> Glycerone phosphate. sn-Glycerol 3-phosphate + FAD <=> Glycerone phosphate + FADH2 (R00848, EC 1.1.5.3). Catalysed by glycerol-3-phosphate dehydrogenase: F8A10_06150.
sn-Glycerol 3-phosphate <=> 1-Acyl-sn-glycerol 3-phosphate. Acyl phosphate + sn-Glycerol 3-phosphate <=> 1-Acyl-sn-glycerol 3-phosphate + Orthophosphate (R12241, EC 2.3.1.275). Catalysed by acyl phosphate:glycerol-3-phosphate acyltransferase: plsY (F8A10_09650).
D-Ribulose 5-phosphate <=> D-Xylulose 5-phosphate (R01529, EC 5.1.3.1). Catalysed by ribulose-phosphate 3-epimerase: F8A10_09740.
2-Polyprenyl-6-methoxy-1,4-benzoquinone <=> 2-Polyprenyl-3-methyl-6-methoxy-1,4-benzoquinone. 2-Polyprenyl-6-methoxy-1,4-benzoquinone + S-Adenosyl-L-methionine <=> 2-Polyprenyl-3-methyl-6-methoxy-1,4-benzoquinone + S-Adenosyl-L-homocysteine (R08774). Catalysed by demethylmenaquinone methyltransferase / 2-methoxy-6-polyprenyl-1,4-benzoquinol methylase: ubiE.
D-Fructose 6-phosphate <=> D-Fructose 1,6-bisphosphate. ATP + D-Fructose 6-phosphate <=> ADP + D-Fructose 1,6-bisphosphate (R00756, EC 2.7.1.11). Catalysed by 6-phosphofructokinase 2: F8A10_04920.
D-Fructose 1,6-bisphosphate <=> Glycerone phosphate + D-Glyceraldehyde 3-phosphate (R01068, EC 4.1.2.13). Catalysed by fructose-bisphosphate aldolase, class II: F8A10_19010; fructose-bisphosphate aldolase, class I: F8A10_07340.
D-Glyceraldehyde 3-phosphate <=> Glycerone phosphate (R01015, EC 5.3.1.1). Catalysed by triosephosphate isomerase (TIM): F8A10_06975.
D-Glyceraldehyde 3-phosphate <=> 3-Phospho-D-glyceroyl phosphate. D-Glyceraldehyde 3-phosphate + Orthophosphate + NAD+ <=> 3-Phospho-D-glyceroyl phosphate + NADH + H+ (R01061, EC 1.2.1.12). Catalysed by glyceraldehyde 3-phosphate dehydrogenase (phosphorylating): gap (F8A10_14035).
D-Glyceraldehyde 3-phosphate + D-Fructose 6-phosphate <=> D-Erythrose 4-phosphate + D-Xylulose 5-phosphate. D-Fructose 6-phosphate + D-Glyceraldehyde 3-phosphate <=> D-Erythrose 4-phosphate + D-Xylulose 5-phosphate (R01067, EC 2.2.1.1). Catalysed by transketolase: F8A10_04090, F8A10_04095, tkt (F8A10_05640), tkt (F8A10_19015).
D-Glyceraldehyde 3-phosphate + Sedoheptulose 7-phosphate <=> D-Xylulose 5-phosphate + D-Ribose 5-phosphate. Sedoheptulose 7-phosphate + D-Glyceraldehyde 3-phosphate <=> D-Ribose 5-phosphate + D-Xylulose 5-phosphate (R01641, EC 2.2.1.1). Catalysed by transketolase: F8A10_04090, F8A10_04095, tkt.
D-Ribose 5-phosphate <=> 5-Phospho-alpha-D-ribose 1-diphosphate. ATP + D-Ribose 5-phosphate <=> AMP + 5-Phospho-alpha-D-ribose 1-diphosphate (R01049, EC 2.7.6.1). Catalysed by ribose-phosphate pyrophosphokinase: prs (F8A10_12845).
D-Ribose 5-phosphate <=> D-Ribulose 5-phosphate (R01056, EC 5.3.1.6). Catalysed by ribose 5-phosphate isomerase A: rpiA (F8A10_11665), rpiA (F8A10_20725).
D-Glyceraldehyde 3-phosphate + Sedoheptulose 7-phosphate <=> D-Erythrose 4-phosphate + D-Fructose 6-phosphate. Sedoheptulose 7-phosphate + D-Glyceraldehyde 3-phosphate <=> D-Erythrose 4-phosphate + D-Fructose 6-phosphate (R08575, EC 2.2.1.2). Catalysed by transaldolase: fsa (F8A10_01540).
D-Fructose 6-phosphate <=> D-Fructose 1,6-bisphosphate. D-Fructose 1,6-bisphosphate + H2O <=> D-Fructose 6-phosphate + Orthophosphate (R00762, EC 3.1.3.11). Catalysed by fructose-1,6-bisphosphatase I: F8A10_19025; fructose-1,6-bisphosphatase II / sedoheptulose-1,7-bisphosphatase: glpX (F8A10_06870).
2-Oxoadipate <=> Glutaryl-CoA. 2-Oxoadipate + CoA + NAD+ <=> Glutaryl-CoA + CO2 + NADH + H+ (R01933, EC 1.2.1.-). Catalysed by dihydrolipoyl dehydrogenase: lpdA; 2-oxoglutarate dehydrogenase E2 component (dihydrolipoamide succinyltransferase): odhB.
Glutaryl-CoA <=> Crotonoyl-CoA. Glutaryl-CoA + Electron-transferring flavoprotein <=> Crotonoyl-CoA + Reduced electron-transferring flavoprotein + CO2 (R02488, EC 1.3.8.6). Catalysed by glutaryl-CoA dehydrogenase: F8A10_20410.
N6-(L-1,3-Dicarboxypropyl)-L-lysine <=> L-Lysine. N6-(L-1,3-Dicarboxypropyl)-L-lysine + NAD+ + H2O <=> L-Lysine + 2-Oxoglutarate + NADH + H+ (R00715, EC 1.5.1.7). Catalysed by saccharopine dehydrogenase (NAD+, L-lysine forming): F8A10_10780.
Indole <=> L-Tryptophan. L-Serine + Indole <=> L-Tryptophan + H2O (R00674, EC 4.2.1.20). Catalysed by tryptophan synthase alpha chain: F8A10_00810; tryptophan synthase beta chain: trpB.
L-Arginine <=> Urea + L-Ornithine. L-Arginine + H2O <=> L-Ornithine + Urea (R00551, EC 3.5.3.1). Catalysed by arginase: rocF (F8A10_03190).
Propanoyl-CoA <=> (S)-Methylmalonyl-CoA. ATP + Propanoyl-CoA + HCO3- <=> ADP + Orthophosphate + (S)-Methylmalonyl-CoA (R01859, EC 6.4.1.3). Catalysed by propionyl-CoA carboxylase alpha subunit: F8A10_11585; propionyl-CoA carboxylase beta subunit: F8A10_11560; acetyl-CoA/propionyl-CoA/long-chain acyl-CoA carboxylase, biotin carboxylase, biotin carboxyl carrier protein: F8A10_00755.
Prephenate <=> 3-(4-Hydroxyphenyl)pyruvate. Prephenate + NAD+ <=> 3-(4-Hydroxyphenyl)pyruvate + CO2 + NADH + H+ (R01728, EC 1.3.1.12). Catalysed by cyclohexadieny/prephenate dehydrogenase: F8A10_18810.
Isocitrate <=> Oxalosuccinate. Isocitrate + NADP+ <=> Oxalosuccinate + NADPH + H+ (R01899, EC 1.1.1.42). Catalysed by isocitrate dehydrogenase: F8A10_03685.
Oxalosuccinate <=> 2-Oxoglutarate. Oxalosuccinate <=> 2-Oxoglutarate + CO2 (R00268, EC 1.1.1.42). Catalysed by isocitrate dehydrogenase: F8A10_03685.
(S)-Malate <=> Fumarate. (S)-Malate <=> Fumarate + H2O (R01082, EC 4.2.1.2). Catalysed by fumarate hydratase, class II: fumC (F8A10_07270).
D-Glucose 1-phosphate <=> alpha-D-Glucose 6-phosphate (R00959, EC 5.4.2.2). Catalysed by phosphoglucomutase: F8A10_13210.
alpha-D-Glucose 6-phosphate <=> beta-D-Glucose 6-phosphate (R02739, EC 5.3.1.9). Catalysed by glucose-6-phosphate isomerase: F8A10_07510; glucose-6-phosphate isomerase, archaeal: F8A10_13940.
beta-D-Glucose 6-phosphate <=> D-Glucono-1,5-lactone 6-phosphate. beta-D-Glucose 6-phosphate + NADP+ <=> D-Glucono-1,5-lactone 6-phosphate + NADPH + H+ (R02736, EC 1.1.1.363, 1.1.1.49). Catalysed by glucose-6-phosphate 1-dehydrogenase: zwf (F8A10_07520).
D-Glucono-1,5-lactone 6-phosphate <=> 6-Phospho-D-gluconate. D-Glucono-1,5-lactone 6-phosphate + H2O <=> 6-Phospho-D-gluconate (R02035, EC 3.1.1.31). Catalysed by 6-phosphogluconolactonase: pgl (F8A10_07515).
6-Phospho-D-gluconate <=> D-Ribulose 5-phosphate. 6-Phospho-D-gluconate + NADP+ <=> D-Ribulose 5-phosphate + CO2 + NADPH + H+ (R01528, EC 1.1.1.44). Catalysed by 6-phosphogluconate dehydrogenase: gndA (F8A10_00875).
6-Phospho-D-gluconate <=> D-Ribulose 5-phosphate. 6-Phospho-D-gluconate + NAD+ <=> D-Ribulose 5-phosphate + CO2 + NADH + H+ (R10221, EC 1.1.1.343). Catalysed by 6-phosphogluconate dehydrogenase: gndA.
beta-D-Glucose 6-phosphate <=> D-Glucono-1,5-lactone 6-phosphate. beta-D-Glucose 6-phosphate + NAD+ <=> D-Glucono-1,5-lactone 6-phosphate + NADH + H+ (R10907, EC 1.1.1.363). Catalysed by glucose-6-phosphate 1-dehydrogenase: zwf.
alpha-D-Glucose 6-phosphate <=> beta-D-Fructose 6-phosphate (R02740, EC 5.3.1.9). Catalysed by glucose-6-phosphate isomerase: F8A10_07510; glucose-6-phosphate isomerase, archaeal: F8A10_13940.
alpha-D-Glucose 6-phosphate <=> D-Fructose 6-phosphate (R13199, EC 5.3.1.9). Catalysed by glucose-6-phosphate isomerase: F8A10_07510; glucose-6-phosphate isomerase, archaeal: F8A10_13940.
D-Glucose 1-phosphate <=> D-Glucose 6-phosphate (R08639, EC 5.4.2.2). Catalysed by phosphoglucomutase: F8A10_13210.
D-Glucose 6-phosphate <=> D-Glucose. ATP + D-Glucose <=> ADP + D-Glucose 6-phosphate (R00299, EC 2.7.1.2). Catalysed by glucokinase: F8A10_10665.
D-Gluconic acid <=> 6-Phospho-D-gluconate. ATP + D-Gluconic acid <=> ADP + 6-Phospho-D-gluconate (R01737, EC 2.7.1.12). Catalysed by gluconokinase: F8A10_16390.
D-Glucose 6-phosphate <=> D-Fructose 6-phosphate (R00771, EC 5.3.1.9). Catalysed by glucose-6-phosphate isomerase: F8A10_07510; glucose-6-phosphate isomerase, archaeal: F8A10_13940.
1D-myo-Inositol 3-phosphate <=> myo-Inositol. 1D-myo-Inositol 3-phosphate + H2O <=> myo-Inositol + Orthophosphate (R01187, EC 3.1.3.25). Catalysed by myo-inositol-1(or 4)-monophosphatase: F8A10_09315, F8A10_10700.
myo-Inositol <=> 2,4,6/3,5-Pentahydroxycyclohexanone. myo-Inositol + NAD+ <=> 2,4,6/3,5-Pentahydroxycyclohexanone + NADH + H+ (R01183, EC 1.1.1.18). Catalysed by myo-inositol 2-dehydrogenase / D-chiro-inositol 1-dehydrogenase: iolG (F8A10_15590), F8A10_15650, F8A10_19080.
L-Homoserine <=> O-Succinyl-L-homoserine. Succinyl-CoA + L-Homoserine <=> CoA + O-Succinyl-L-homoserine (R01777, EC 2.3.1.46). Catalysed by homoserine O-succinyltransferase/O-acetyltransferase: F8A10_14200.
Succinate <=> Succinyl-CoA. ATP + Succinate + CoA <=> ADP + Orthophosphate + Succinyl-CoA (R00405, EC 6.2.1.5). Catalysed by succinyl-CoA synthetase alpha subunit: sucD (F8A10_02140); succinyl-CoA synthetase beta subunit: sucC (F8A10_02145).
Succinate <=> Fumarate. Quinone + Succinate <=> Hydroquinone + Fumarate (R02164, EC 1.3.5.1). Catalysed by succinate dehydrogenase flavoprotein subunit: F8A10_02195; succinate dehydrogenase iron-sulfur subunit: sdhB (F8A10_02215); succinate dehydrogenase cytochrome b subunit: sdhC (F8A10_02185); succinate dehydrogenase membrane anchor subunit: sdhD (F8A10_02190).
Succinate <=> Succinyl-CoA. Succinyl-CoA + Acetate <=> Acetyl-CoA + Succinate (R10343, EC 2.8.3.18). Catalysed by succinyl-CoA:acetate CoA-transferase: F8A10_06995.
L-Threonine <=> Glycine. L-Threonine <=> Glycine + Acetaldehyde (R00751, EC 4.1.2.48). Catalysed by threonine aldolase: F8A10_11685.
L-Threonine <=> 2-Oxobutanoate. L-Threonine <=> 2-Oxobutanoate + Ammonia (R00996, EC 4.3.1.19). Catalysed by threonine dehydratase: ilvA, eutB.
Penicillin <=> 6-Aminopenicillanate. Penicillin + H2O <=> Carboxylate + 6-Aminopenicillanate (R02170, EC 3.5.1.11). Catalysed by penicillin G amidase: F8A10_05180.
Penicillin <=> Penicilloic acid. Penicillin + H2O <=> Penicilloic acid (R06363, EC 3.5.2.6). Catalysed by beta-lactamase class A: bla (F8A10_20810).
Fe-coproporphyrin III <=> Coproporphyrin III. Fe-coproporphyrin III + 2 H+ <=> Coproporphyrin III + Fe2+ (R11329, EC 4.99.1.9). Catalysed by protoporphyrin/coproporphyrin ferrochelatase: F8A10_09785.
Aminofructose 6-phosphate <=> Iminoerythrose 4-phosphate. Aminofructose 6-phosphate + D-Ribose 5-phosphate <=> Iminoerythrose 4-phosphate + Sedoheptulose 7-phosphate (R06590, EC 2.2.1.1). Catalysed by transketolase: F8A10_04090, F8A10_04095, tkt.
AMP <=> ADP. ATP + AMP <=> 2 ADP (R00127, EC 2.7.4.3). Catalysed by adenylate kinase: F8A10_08945.
IMP <=> 1-(5'-Phosphoribosyl)-5-formamido-4-imidazolecarboxamide. IMP + H2O <=> 1-(5'-Phosphoribosyl)-5-formamido-4-imidazolecarboxamide (R01127, EC 3.5.4.10). Catalysed by phosphoribosylaminoimidazolecarboxamide formyltransferase / IMP cyclohydrolase: purH (F8A10_10820).
IMP <=> Xanthosine 5'-phosphate. IMP + NAD+ + H2O <=> Xanthosine 5'-phosphate + NADH + H+ (R01130, EC 1.1.1.205). Catalysed by IMP dehydrogenase: guaB (F8A10_02315).
Xanthosine 5'-phosphate <=> Xanthine. Xanthosine 5'-phosphate + Diphosphate <=> Xanthine + 5-Phospho-alpha-D-ribose 1-diphosphate (R02142, EC 2.4.2.22). Catalysed by xanthine phosphoribosyltransferase: F8A10_03145.
Xanthosine 5'-phosphate <=> Xanthosine. Xanthosine 5'-phosphate + H2O <=> Xanthosine + Orthophosphate (R02719, EC 3.1.3.5). Catalysed by 5'/3'-nucleotidase: surE (F8A10_10895); 5'-nucleotidase / UDP-sugar diphosphatase: F8A10_18330.
Xanthosine <=> Xanthine. Xanthosine + Orthophosphate <=> Xanthine + alpha-D-Ribose 1-phosphate (R02297, EC 2.4.2.1). Catalysed by purine-nucleoside phosphorylase: F8A10_01960.
L-Asparagine <=> L-Aspartate. L-Asparagine + H2O <=> L-Aspartate + Ammonia (R00485, EC 3.5.1.1). Catalysed by L-asparaginase: F8A10_19690.
Sulfate <=> Adenylyl sulfate. ATP + Sulfate <=> Diphosphate + Adenylyl sulfate (R00529, EC 2.7.7.4). Catalysed by bifunctional enzyme CysN/CysC: cysN (F8A10_06160); sulfate adenylyltransferase subunit 2: cysD (F8A10_06155); sulfate adenylyltransferase: F8A10_02760.
Ethanol <=> Acetaldehyde. Ethanol + NAD+ <=> Acetaldehyde + NADH + H+ (R00754, EC 1.1.1.1). Catalysed by S-(hydroxymethyl)glutathione dehydrogenase / alcohol dehydrogenase: F8A10_00215.
5-Phosphoribosylamine <=> 5-Phospho-alpha-D-ribose 1-diphosphate. 5-Phosphoribosylamine + Diphosphate + L-Glutamate <=> L-Glutamine + 5-Phospho-alpha-D-ribose 1-diphosphate + H2O (R01072, EC 2.4.2.14). Catalysed by amidophosphoribosyltransferase: F8A10_04430.
L-Leucine <=> 4-Methyl-2-oxopentanoate. L-Leucine + 2-Oxoglutarate <=> 4-Methyl-2-oxopentanoate + L-Glutamate (R01090, EC 2.6.1.42). Catalysed by branched-chain amino acid aminotransferase: F8A10_09875.
Butanoyl-CoA <=> Crotonoyl-CoA. Butanoyl-CoA + FAD <=> FADH2 + Crotonoyl-CoA (R01175, EC 1.3.8.1, 1.3.8.7). Catalysed by butyryl-CoA dehydrogenase: F8A10_16260; acyl-CoA dehydrogenase: F8A10_13525, F8A10_20325.
alpha-D-Glucose <=> beta-D-Glucose (R01602, EC 5.1.3.3). Catalysed by aldose 1-epimerase: F8A10_10990.
beta-D-Glucose <=> beta-D-Glucose 6-phosphate. ATP + beta-D-Glucose <=> ADP + beta-D-Glucose 6-phosphate (R01600, EC 2.7.1.2). Catalysed by glucokinase: F8A10_10665.
Apo-[acyl-carrier protein] <=> Acyl-carrier protein. CoA + Apo-[acyl-carrier protein] <=> Adenosine 3',5'-bisphosphate + Acyl-carrier protein (R01625, EC 2.7.8.7). Catalysed by holo-[acyl-carrier protein] synthase: F8A10_16555.
alpha-D-Glucose <=> alpha-D-Glucose 6-phosphate. ATP + alpha-D-Glucose <=> ADP + alpha-D-Glucose 6-phosphate (R01786, EC 2.7.1.2). Catalysed by glucokinase: F8A10_10665.
(S)-3-Hydroxybutanoyl-CoA <=> Acetoacetyl-CoA. (S)-3-Hydroxybutanoyl-CoA + NAD+ <=> Acetoacetyl-CoA + NADH + H+ (R01975, EC 1.1.1.35). Catalysed by 3-hydroxyacyl-CoA dehydrogenase / enoyl-CoA hydratase / 3-hydroxybutyryl-CoA epimerase: F8A10_18390.
N-Acetylornithine <=> N-Acetyl-L-glutamate 5-semialdehyde. N-Acetylornithine + 2-Oxoglutarate <=> N-Acetyl-L-glutamate 5-semialdehyde + L-Glutamate (R02283, EC 2.6.1.11). Catalysed by acetylornithine/N-succinyldiaminopimelate aminotransferase: F8A10_03220.
(R,R)-Butane-2,3-diol <=> (R)-Acetoin. (R,R)-Butane-2,3-diol + NAD+ <=> (R)-Acetoin + NADH + H+ (R02946, EC 1.1.1.4). Catalysed by (R,R)-butanediol dehydrogenase / meso-butanediol dehydrogenase / diacetyl reductase: F8A10_18870; meso-butanediol dehydrogenase / (S,S)-butanediol dehydrogenase / diacetyl reductase: F8A10_18880.
(S)-3-Hydroxybutanoyl-CoA <=> Crotonoyl-CoA. (S)-3-Hydroxybutanoyl-CoA <=> Crotonoyl-CoA + H2O (R03026, EC 4.2.1.150, 4.2.1.17). Catalysed by short-chain-enoyl-CoA hydratase: F8A10_17855, F8A10_19385; 3-hydroxyacyl-CoA dehydrogenase / enoyl-CoA hydratase / 3-hydroxybutyryl-CoA epimerase: F8A10_18390.
(S)-2-Methylbutanoyl-CoA <=> 2-Methylbut-2-enoyl-CoA. (S)-2-Methylbutanoyl-CoA + Acceptor <=> 2-Methylbut-2-enoyl-CoA + Reduced acceptor (R03172, EC 1.3.8.1, 1.3.8.7). Catalysed by butyryl-CoA dehydrogenase: F8A10_16260; acyl-CoA dehydrogenase: F8A10_13525, F8A10_20325.
Links (S)-2-Methylbutanoyl-CoA and CoA. (S)-2-Methylbutanoyl-CoA + Enzyme N6-(dihydrolipoyl)lysine <=> CoA + [Dihydrolipoyllysine-residue (2-methylpropanoyl)transferase] S-(2-methylbutanoyl)dihydrolipoyllysine (R03174, EC 2.3.1.168). Catalysed by 2-oxoisovalerate dehydrogenase E2 component (dihydrolipoyl transacylase): F8A10_19865.
(S,S)-Butane-2,3-diol <=> (S)-Acetoin. (S,S)-Butane-2,3-diol + NAD+ <=> (S)-Acetoin + NADH + H+ (R03707, EC 1.1.1.76). Catalysed by meso-butanediol dehydrogenase / (S,S)-butanediol dehydrogenase / diacetyl reductase: F8A10_18880; meso-butanediol dehydrogenase / (S,S)-butanediol dehydrogenase / diacetyl reductase: F8A10_17680.
5-Phosphoribosylamine <=> 5'-Phosphoribosylglycinamide. ATP + 5-Phosphoribosylamine + Glycine <=> ADP + Orthophosphate + 5'-Phosphoribosylglycinamide (R04144, EC 6.3.4.13). Catalysed by phosphoribosylamine---glycine ligase: purD (F8A10_05490).
5'-Phosphoribosylglycinamide <=> 5'-Phosphoribosyl-N-formylglycinamide. 10-Formyltetrahydrofolate + 5'-Phosphoribosylglycinamide <=> Tetrahydrofolate + 5'-Phosphoribosyl-N-formylglycinamide (R04325, EC 2.1.2.2). Catalysed by phosphoribosylglycinamide formyltransferase 1: F8A10_04370.
5'-Phosphoribosyl-N-formylglycinamide <=> 2-(Formamido)-N1-(5'-phosphoribosyl)acetamidine. ATP + 5'-Phosphoribosyl-N-formylglycinamide + L-Glutamine + H2O <=> ADP + Orthophosphate + 2-(Formamido)-N1-(5'-phosphoribosyl)acetamidine + L-Glutamate (R04463, EC 6.3.5.3). Catalysed by phosphoribosylformylglycinamidine synthase subunit PurS: purS (F8A10_18445); phosphoribosylformylglycinamidine synthase subunit PurQ / glutaminase: purQ; phosphoribosylformylglycinamidine synthase subunit PurL: purL (F8A10_04610).
2-(Formamido)-N1-(5'-phosphoribosyl)acetamidine <=> Aminoimidazole ribotide. ATP + 2-(Formamido)-N1-(5'-phosphoribosyl)acetamidine <=> ADP + Orthophosphate + Aminoimidazole ribotide (R04208, EC 6.3.3.1). Catalysed by phosphoribosylformylglycinamidine cyclo-ligase: F8A10_04365.
Aminoimidazole ribotide <=> 5-Carboxyamino-1-(5-phospho-D-ribosyl)imidazole. ATP + Aminoimidazole ribotide + HCO3- <=> ADP + Orthophosphate + 5-Carboxyamino-1-(5-phospho-D-ribosyl)imidazole (R07404, EC 6.3.4.18). Catalysed by 5-(carboxyamino)imidazole ribonucleotide synthase: F8A10_02795.
5-Carboxyamino-1-(5-phospho-D-ribosyl)imidazole <=> 1-(5-Phospho-D-ribosyl)-5-amino-4-imidazolecarboxylate (R07405, EC 5.4.99.18). Catalysed by 5-(carboxyamino)imidazole ribonucleotide mutase: purE (F8A10_02790).
1-(5-Phospho-D-ribosyl)-5-amino-4-imidazolecarboxylate <=> 1-(5'-Phosphoribosyl)-5-amino-4-(N-succinocarboxamide)-imidazole. ATP + 1-(5-Phospho-D-ribosyl)-5-amino-4-imidazolecarboxylate + L-Aspartate <=> ADP + Orthophosphate + 1-(5'-Phosphoribosyl)-5-amino-4-(N-succinocarboxamide)-imidazole (R04591, EC 6.3.2.6). Catalysed by phosphoribosylaminoimidazole-succinocarboxamide synthase: F8A10_18440.
1-(5'-Phosphoribosyl)-5-amino-4-(N-succinocarboxamide)-imidazole <=> 1-(5'-Phosphoribosyl)-5-amino-4-imidazolecarboxamide. 1-(5'-Phosphoribosyl)-5-amino-4-(N-succinocarboxamide)-imidazole <=> Fumarate + 1-(5'-Phosphoribosyl)-5-amino-4-imidazolecarboxamide (R04559, EC 4.3.2.2). Catalysed by adenylosuccinate lyase: F8A10_14025.
1-(5'-Phosphoribosyl)-5-amino-4-imidazolecarboxamide <=> 1-(5'-Phosphoribosyl)-5-formamido-4-imidazolecarboxamide. 10-Formyltetrahydrofolate + 1-(5'-Phosphoribosyl)-5-amino-4-imidazolecarboxamide <=> Tetrahydrofolate + 1-(5'-Phosphoribosyl)-5-formamido-4-imidazolecarboxamide (R04560, EC 2.1.2.3). Catalysed by phosphoribosylaminoimidazolecarboxamide formyltransferase / IMP cyclohydrolase: purH.
(2S,3S)-3-Hydroxy-2-methylbutanoyl-CoA <=> 2-Methylacetoacetyl-CoA. (2S,3S)-3-Hydroxy-2-methylbutanoyl-CoA + NAD+ <=> 2-Methylacetoacetyl-CoA + NADH + H+ (R04203, EC 1.1.1.35). Catalysed by 3-hydroxyacyl-CoA dehydrogenase / enoyl-CoA hydratase / 3-hydroxybutyryl-CoA epimerase: F8A10_18390.
(2S,3S)-3-Hydroxy-2-methylbutanoyl-CoA <=> 2-Methylbut-2-enoyl-CoA. (2S,3S)-3-Hydroxy-2-methylbutanoyl-CoA <=> 2-Methylbut-2-enoyl-CoA + H2O (R04204, EC 4.2.1.17). Catalysed by 3-hydroxyacyl-CoA dehydrogenase / enoyl-CoA hydratase / 3-hydroxybutyryl-CoA epimerase: F8A10_18390.
2-Octaprenyl-6-methoxy-1,4-benzoquinone <=> 2-Octaprenyl-3-methyl-6-methoxy-1,4-benzoquinone. 2-Octaprenyl-6-methoxy-1,4-benzoquinone + S-Adenosyl-L-methionine <=> 2-Octaprenyl-3-methyl-6-methoxy-1,4-benzoquinone + S-Adenosyl-L-homocysteine (R04990). Catalysed by demethylmenaquinone methyltransferase / 2-methoxy-6-polyprenyl-1,4-benzoquinol methylase: ubiE.
Ethanol <=> Acetaldehyde. Ethanol + 2 Ferricytochrome c <=> 2 Ferrocytochrome c + Acetaldehyde + 2 H+ (R05198, EC 1.1.2.8). Catalysed by alcohol dehydrogenase (cytochrome c): F8A10_13455.
2-Octaprenyl-3-methyl-5-hydroxy-6-methoxy-1,4-benzoquinone <=> Ubiquinone-8. 2-Octaprenyl-3-methyl-5-hydroxy-6-methoxy-1,4-benzoquinone + S-Adenosyl-L-methionine <=> Ubiquinone-8 + S-Adenosyl-L-homocysteine (R05614, EC 2.1.1.64). Catalysed by 2-polyprenyl-6-hydroxyphenyl methylase / 3-demethylubiquinone-9 3-methyltransferase: ubiG.
meso-2,3-Butanediol <=> (S)-Acetoin. meso-2,3-Butanediol + NAD+ <=> (S)-Acetoin + NADH + H+ (R10504, EC 1.1.1.-). Catalysed by (R,R)-butanediol dehydrogenase / meso-butanediol dehydrogenase / diacetyl reductase: F8A10_18870.
meso-2,3-Butanediol <=> (R)-Acetoin. meso-2,3-Butanediol + NAD+ <=> (R)-Acetoin + NADH + H+ (R10505, EC 1.1.1.-). Catalysed by meso-butanediol dehydrogenase / (S,S)-butanediol dehydrogenase / diacetyl reductase: F8A10_18880; meso-butanediol dehydrogenase / (S,S)-butanediol dehydrogenase / diacetyl reductase: F8A10_17680.
Very-long-chain acyl-CoA <=> Very-long-chain alpha-carboxyacyl-CoA. ATP + Very-long-chain acyl-CoA + HCO3- <=> ADP + Orthophosphate + Very-long-chain alpha-carboxyacyl-CoA (R13256, EC 6.4.1.-). Catalysed by acetyl-CoA/propionyl-CoA/long-chain acyl-CoA carboxylase, biotin carboxylase, biotin carboxyl carrier protein: F8A10_00755.
Dihydro-heme d1 <=> Heme d1. Dihydro-heme d1 + Acceptor <=> Heme d1 + Reduced acceptor (R12698). Catalysed by dihydro-heme d1 dehydrogenase: F8A10_01575.
UDP-glucose <=> D-Glucose 1-phosphate. UTP + D-Glucose 1-phosphate <=> Diphosphate + UDP-glucose (R00289, EC 2.7.7.9). Catalysed by UTP--glucose-1-phosphate uridylyltransferase: F8A10_10375.
UDP-glucose <=> Amylose. UDP-glucose + Amylose <=> UDP + Amylose (R00292, EC 2.4.1.11). Catalysed by glycogen synthase: F8A10_11730.
D-Fructose <=> D-Fructose 6-phosphate. ATP + D-Fructose <=> ADP + D-Fructose 6-phosphate (R00760, EC 2.7.1.4). Catalysed by fructokinase: F8A10_18190.
Links UDP-glucose and UDP-6-sulfoquinovose. UDP-glucose + Sulfite <=> UDP-6-sulfoquinovose + H2O (R05775, EC 3.13.1.1). Catalysed by UDP-sulfoquinovose synthase: F8A10_00040.
(S)-3-Methyl-2-oxopentanoic acid + Enzyme N6-(lipoyl)lysine <=> [Dihydrolipoyllysine-residue (2-methylpropanoyl)transferase] S-(2-methylbutanoyl)dihydrolipoyllysine + CO2 (R04225, EC 1.2.4.4). Catalysed by 2-oxoisovalerate dehydrogenase E1 component subunit alpha: F8A10_19855; 2-oxoisovalerate dehydrogenase E1 component subunit beta: F8A10_19860.
Prephytoene diphosphate <=> all-trans-Phytoene + Diphosphate (R07270, EC 2.5.1.32). Catalysed by 15-cis-phytoene synthase: F8A10_05355.
Enzyme N6-(dihydrolipoyl)lysine + NAD+ <=> Enzyme N6-(lipoyl)lysine + NADH + H+ (R07618, EC 1.8.1.4). Catalysed by dihydrolipoyl dehydrogenase: lpdA.

[Other genes on the map]
F8A10_02055: pyruvate, phosphate dikinase [K01006; EC 2.7.9.1]
plsX (F8A10_06760): phosphate acyltransferase PlsX [K03621; EC 2.3.1.274]
F8A10_17370: hydratase [K12251; EC 3.5.1.53]

The pathway described above: Biosynthesis of secondary metabolites - Paracoccus kondratievae
KEGG pathway pkd01110

[Modules complete in this genome]
Valine/isoleucine biosynthesis, pyruvate => valine / 2-oxobutanoate => isoleucine (M00019)
Cysteine biosynthesis, serine => cysteine (M00021)
Shikimate pathway, phosphoenolpyruvate + erythrose-4P => chorismate (M00022)
Tryptophan biosynthesis, chorismate => tryptophan (M00023)
Leucine biosynthesis, 2-oxoisovalerate => 2-oxoisocaproate (M00432)
dTDP-L-Rha biosynthesis, Glc-1P => dTDP-L-Rha (M00793)

[Related pathways]
Glycolysis / Gluconeogenesis; Citrate cycle (TCA cycle); Pentose phosphate pathway; Ascorbate and aldarate metabolism; Mycolic acid biosynthesis; Ubiquinone and other terpenoid-quinone biosynthesis; Arginine biosynthesis; Purine metabolism; Alanine, aspartate and glutamate metabolism; Glycine, serine and threonine metabolism; Monobactam biosynthesis; Cysteine and methionine metabolism; Valine, leucine and isoleucine degradation; Valine, leucine and isoleucine biosynthesis; Lysine biosynthesis; Penicillin and cephalosporin biosynthesis; Carbapenem biosynthesis; Histidine metabolism; Tryptophan metabolism; Phenylalanine, tyrosine and tryptophan biosynthesis; Novobiocin biosynthesis; Phosphonate and phosphinate metabolism; Cyanoamino acid metabolism; Starch and sucrose metabolism; Streptomycin biosynthesis; Polyketide sugar unit biosynthesis; Acarbose and validamycin biosynthesis; Glycerolipid metabolism; Glycerophospholipid metabolism; Glyoxylate and dicarboxylate metabolism; Butanoate metabolism; Riboflavin metabolism; Pantothenate and CoA biosynthesis; Porphyrin metabolism; Terpenoid backbone biosynthesis; Carotenoid biosynthesis; Biosynthesis of various plant secondary metabolites; Biosynthesis of siderophore group nonribosomal peptides
